Pentose and glucuronate interconversions in an organism or community that the file does not name
Subsystem of MEint4252_SEED_model (joshamilton/Hamilton_acI_2017), a genome-scale metabolic model of an organism or community that the file does not name. It holds 4 reactions and 4 genes.
The model file names no subsystems; reactions are grouped by the subsystem or pathway that their identifiers have in BiGG, VMH, KEGG or MetaCyc, so a group may be only a fragment of its pathway.

- ATP + L-Lyxulose <=> ADP + L-Xylulose 1-phosphate in the cytosol_0. ATP:L-rhamnulose 1-phosphotransferase (EC 2.7.1.5), encoded by MEint4252_CDS_1992.
- 2,5-Dioxopentanoate + NADP + H2O => 2 H+ + 2-Oxoglutarate + NADPH in the cytosol_0. 2,5-dioxopentanoate:NADP+ 5-oxidoreductase (EC 1.2.1.26), encoded by MEint4252_CDS_1983.
- Xylose <=> D-Lyxulose in the cytosol_0. D-Xylose ketol-isomerase (EC 5.3.1.5), encoded by MEint4252_CDS_1318.
- ATP + D-Lyxulose <=> D-Xylulose5-phosphate + ADP in the cytosol_0. ATP:D-xylulose 5-phosphotransferase (EC 2.7.1.17), encoded by MEint4252_CDS_1252.